Valine, leucine and isoleucine degradation in Leptospira alexanderi
Subsystem of 100053.8 (emmamglass/ProbioticsAndWomensHealth), a genome-scale metabolic model of Leptospira alexanderi. It holds 19 reactions and 31 genes.
The model file names no subsystems; reactions are grouped by the subsystem or pathway that their identifiers have in BiGG, VMH, KEGG or MetaCyc, so a group may be only a fragment of its pathway.
Identifiers like lwl:FHG68_11860 are KEGG genes, often of other species, which seem to stand in for this genome's matching genes.

reaction | equation | compartment | EC | gene rule | PMID
Isovaleryl-Coa Dehydrogenase | Isovaleryl-CoA + FAD ⇌ Dimethylacryloyl-CoA + FADH2 | cytosol | 1.3.8.4, 1.3.99.10, 1.3.99.3 | lwl:FHG68_11860 or lwl:FHG68_16935 or porl:BG023_112656 or lwl:FHG68_18690 or lmay:DPV73_02220 or lbi:LEPBI_I1259 or lmay:DPV73_08785 or lib:E4T55_02095 or laj:A0128_11770 or lwl:FHG68_12690 | -
Enoyl-Coa Hydratase, 3-Hydroxyisovaleryl-Coa Forming | H2O + Dimethylacryloyl-CoA ⇌ 3-Hydroxyisovaleryl-CoA | cytosol | 4.2.1.17 | lwl:FHG68_16990 or lmay:DPV73_03805 or lwl:FHG68_12360 or lie:LIF_A2931 | -
Beta-Methylcrotonyl-Coa Carboxylase | ATP + H2CO3 + Dimethylacryloyl-CoA → 3-Methylglutaconyl-CoA + ADP + Phosphate + H+ | cytosol | 6.4.1.4 | mos:AXE82_07685 or lwl:FHG68_07995 or lwl:FHG68_17400 | -
Methylglutaconyl-Coa Hydratase | HMG-CoA ⇌ H2O + 3-Methylglutaconyl-CoA | cytosol | 4.2.1.18 | lwl:FHG68_00315 | -
(R)-Methylmalonyl-Coa Coa-Carbonylmutase | L-methylmalonyl-CoA ⇌ Succinyl-CoA | cytosol | 5.4.99.2 | lmay:DPV73_18435 or lwl:FHG68_20185 or pfla:Pflav_041560 or lis:LIL_20263 | -
(S)-3-Hydroxyisobutyryl-CoA hydro-lyase | Methacrylyl-CoA + H2O ⇌ (S)-3-Hydroxyisobutyryl-CoA | cytosol | 4.2.1.17 | lwl:FHG68_16990 or lmay:DPV73_03805 or lwl:FHG68_12360 or lie:LIF_A2931 | -
Unsaturated Acyl-Coa Hydratase | 2-methyl-3-hydroxy-butyryl-CoA ⇌ Tiglyl-CoA + H2O | cytosol | 4.2.1.17 | lwl:FHG68_16990 or lmay:DPV73_03805 or lwl:FHG68_12360 or lie:LIF_A2931 | -
(S)-Methylmalonate semialdehyde:NAD+ oxidoreductase | 3-Oxo-2-methylpropanoate + H2O + NAD ⇌ Methylmalonate + NADH + 2 H+ | cytosol | 1.2.1.3 | lmay:DPV73_02815 or sld:T261_0279 | -
Valine Transaminase | L-Valine + 2-Oxoglutarate ⇌ L-Glutamate + 3-Methyl-2-oxobutanoate | cytosol | 2.6.1.42, 2.6.1.6 | lmay:DPV73_05470 | -
Isoleucine Transaminase | L-Isoleucine + 2-Oxoglutarate ⇌ 3MOP + L-Glutamate | cytosol | 2.6.1.42 | lmay:DPV73_05470 | -
BRANCHED-CHAINAMINOTRANSFERLEU-RXN | L-Leucine + 2-Oxoglutarate ⇌ 4MOP + L-Glutamate | cytosol | 2.6.1.42, 2.6.1.6, 2.6.1.67 | lmay:DPV73_05470 | -
3-methyl-2-oxobutanoate dehydrogenase, 4-Methyl-2-oxopentanoate transforming | TPP + H+ + 4MOP ⇌ 3-Methyl-1-hydroxybutyl-TPP + CO2 | cytosol | 1.2.4.4 | stq:Spith_2022 | -
3-methyl-2-oxobutanoate dehydrogenase, 3-Methyl-2-oxopentanoate transforming | TPP + H+ + 3MOP ⇌ 2-Methyl-1-hydroxybutyl-TPP + CO2 | cytosol | 1.2.4.4 | stq:Spith_2022 | -
3-methyl-2-oxobutanoate dehydrogenase | TPP + H+ + 3-Methyl-2-oxobutanoate ⇌ CO2 + 2-Methyl-1-hydroxypropyl-TPP | cytosol | 1.2.4.4 | stq:Spith_2022 | -
3-methyl-2-oxobutanoate dehydrogenase, 2-Methyl-1-hydroxypropyl-ThPP transforming | 2-Methyl-1-hydroxypropyl-TPP + Lipoamide ⇌ TPP + S-(2-Methylpropionyl)-dihydrolipoamide | cytosol | 1.2.4.4 | stq:Spith_2022 | -
Dihydrolipoyllysine-Residue (2-Methylpropanoyl)Transferase, Isobutyryl-Coa Forming | CoA + S-(2-Methylpropionyl)-dihydrolipoamide ⇌ Isobutyryl-CoA + Dihydrolipoamide | cytosol | 2.3.1.168 | egn:BMF35_a1745 | -
3-Hydroxy-2-methylpropanoate:NAD+ oxidoreductase | (2R)-3-hydroxy-2-methylpropanoate + NAD ⇌ (2S)-2-methyl-3-oxopropanoate + NADH + H+ | cytosol | 1.1.1.31, 1.1.1.35 | lwl:FHG68_09025 | -
Acetyl-Coa C-Acyltransferase | 2-Methylacetoacetyl-CoA + CoA ⇌ Acetyl-CoA + Propionyl-CoA | cytosol | 2.3.1.16, 2.3.1.9 | lmay:DPV73_11335 or lmay:DPV73_04530 | -
Propionyl-Coa Carboxylase | ATP + Propionyl-CoA + H2CO3 → D-methylmalonyl-CoA + ADP + Phosphate + H+ | cytosol | 6.4.1.3 | ecn:Ecaj_0437 | -

Genes: lwl:FHG68_11860, lwl:FHG68_16935, porl:BG023_112656, lwl:FHG68_18690, lmay:DPV73_02220, lbi:LEPBI_I1259, lmay:DPV73_08785, lib:E4T55_02095, laj:A0128_11770, lwl:FHG68_12690, lmay:DPV73_18435, lwl:FHG68_20185, pfla:Pflav_041560, lis:LIL_20263, lwl:FHG68_16990, lmay:DPV73_03805, lwl:FHG68_12360, lie:LIF_A2931, lmay:DPV73_02815, sld:T261_0279, lmay:DPV73_05470, mos:AXE82_07685, lwl:FHG68_07995, lwl:FHG68_17400, lwl:FHG68_09025, lwl:FHG68_00315, lmay:DPV73_11335, lmay:DPV73_04530, stq:Spith_2022, egn:BMF35_a1745, ecn:Ecaj_0437